One subsystem of Model Exported from COBRA Toolbox (davissineath/oncovirus-hpv), a genome-scale metabolic model of an organism or community that the file does not name: 78 reactions and 12 genes.
The model file names no subsystems; reactions are grouped by the subsystem or pathway that their identifiers have in BiGG, VMH, KEGG or MetaCyc, so a group may be only a fragment of its pathway.

reaction | equation | compartment | EC | gene rule | PMID
acgagbside hs intracellular transport | alpha GalNAc globoside [cytoplasm] <-> alpha GalNAc globoside [Golgi apparatus] | several | - | - | -
blood group intracellular transport | alpha-GalNAc-(1->3)-[alpha-Fuc-(1->2)]-beta-Gal-(1->3)-alpha-GalNAc-(1->3)-[alpha-Fuc-(1->2)]-beta-Gal-(1->4)-beta-GlcNAc-(1->3)-beta-Gal-(1->4)-beta-Glc-(1->1')-Cer [Golgi apparatus] <-> alpha-GalNAc-(1->3)-[alpha-Fuc-(1->2)]-beta-Gal-(1->3)-alpha-GalNAc-(1->3)-[alpha-Fuc-(1->2)]-beta-Gal-(1->4)-beta-GlcNAc-(1->3)-beta-Gal-(1->4)-beta-Glc-(1->1')-Cer [cytoplasm] | several | - | - | -
blood group intracellular transport | Type IIIAb [Golgi apparatus] <-> Type IIIAb [cytoplasm] | several | - | - | -
N-acetyl-galactosamine intracellular transport | N-acetyl-D-galactosamine [Golgi apparatus] <-> N-acetyl-D-galactosamine [cytoplasm] | several | - | - | -
acgbgbside hs intracellular transport | beta GalNAc globoside [cytoplasm] <-> beta GalNAc globoside [Golgi apparatus] | several | - | - | -
acn13acngalgbside hs intracellular transport | sialyl (1,3) sialyl (2,6) galactosylgloboside [cytoplasm] <-> sialyl (1,3) sialyl (2,6) galactosylgloboside [Golgi apparatus] | several | - | - | -
acn23acngalgbside intracellular transport | sialyl (2,3) sialyl (2,6) galactosylgloboside [cytoplasm] <-> sialyl (2,3) sialyl (2,6) galactosylgloboside [Golgi apparatus] | several | - | - | -
blood group intracellular transport | 3,8-LD1 [Golgi apparatus] <-> 3,8-LD1 [cytoplasm] | several | - | - | -
acnacngalgbside hs intracellular transport | disialyl galactosylgloboside [cytoplasm] <-> disialyl galactosylgloboside [Golgi apparatus] | several | - | - | -
blood group intracellular transport | VI3NeuAc-nLc6Cer [Golgi apparatus] <-> VI3NeuAc-nLc6Cer [cytoplasm] | several | - | - | -
acetate transport, Golgi apparatus | acetate [cytoplasm] <-> acetate [Golgi apparatus] | several | - | - | -
ceramide transport protein | N-acylsphingosine [cytoplasm] <-> N-acylsphingosine [Golgi apparatus] | several | - | HGNC:2205 | -
ceramide transport protein | D-glucosyl-N-acylsphingosine [cytoplasm] <-> D-glucosyl-N-acylsphingosine [Golgi apparatus] | several | - | HGNC:2205 | -
choline phosphate intracellular transport | choline phosphate(1-) [cytoplasm] <-> choline phosphate(1-) [Golgi apparatus] | several | - | - | -
choline intracellular transport | choline [Golgi apparatus] <-> choline [cytoplasm] | several | - | - | -
cholesterol efflux (ATP depedent), golgi | ATP(4-) [cytoplasm] + cholesterol [Golgi apparatus] + H2O [cytoplasm] -> ADP(3-) [cytoplasm] + cholesterol [cytoplasm] + H+ [cytoplasm] + phosphate [cytoplasm] | several | - | HGNC:29 | -
CMP-Sia Golgi transport via CMP antiport | CMP(2-) [Golgi apparatus] + CMP-N-acetyl-beta-neuraminate(2-) [cytoplasm] <-> CMP(2-) [cytoplasm] + CMP-N-acetyl-beta-neuraminate(2-) [Golgi apparatus] | several | - | HGNC:11021 | -
CO2 Golgi transport | CO2 [cytoplasm] <-> CO2 [Golgi apparatus] | several | - | - | -
CoA transport in Golgi via diffusion | coenzyme A(4-) [cytoplasm] <-> coenzyme A(4-) [Golgi apparatus] | several | - | - | -
digalsgalside hs intracellular transport | Digalactosylceramidesulfate [cytoplasm] <-> Digalactosylceramidesulfate [Golgi apparatus] | several | - | - | -
digalside hs intracellular transport | Digalactosylceramide [cytoplasm] <-> Digalactosylceramide [Golgi apparatus] | several | - | - | -
F1alpha transport (from golgi to lysosome) | F1alpha [Golgi apparatus] <-> F1alpha [lysosome] | several | - | - | -
blood group intracellular transport | III3Fuc-nLc6Cer [Golgi apparatus] <-> III3Fuc-nLc6Cer [cytoplasm] | several | - | - | -
blood group intracellular transport | Lea glycolipid [Golgi apparatus] <-> Lea glycolipid [cytoplasm] | several | - | - | -
blood group intracellular transport | alpha-D-GalNAc-(1->3)-[alpha-L-Fuc-(1->2)]-beta-D-Gal-(1->3)-[alpha-L-Fuc-(1->4)]-beta-D-GlcNAc-(1->3)-beta-D-Gal-(1->4)-beta-D-Glc-(1->1')-Cer [Golgi apparatus] <-> alpha-D-GalNAc-(1->3)-[alpha-L-Fuc-(1->2)]-beta-D-Gal-(1->3)-[alpha-L-Fuc-(1->4)]-beta-D-GlcNAc-(1->3)-beta-D-Gal-(1->4)-beta-D-Glc-(1->1')-Cer [cytoplasm] | several | - | - | -
blood group intracellular transport | alpha-Neu5Ac-(2->3)-beta-D-Gal (1->4)-[alpha-L-Fuc-(1->3)]-beta-D-GlcNAc-(1->3)-beta-D-Gal-(1->4)-beta-D-Glc-(1<->1')-Cer [Golgi apparatus] <-> alpha-Neu5Ac-(2->3)-beta-D-Gal (1->4)-[alpha-L-Fuc-(1->3)]-beta-D-GlcNAc-(1->3)-beta-D-Gal-(1->4)-beta-D-Glc-(1<->1')-Cer [cytoplasm] | several | - | - | -
blood group intracellular transport | IV3-a-Neu5Ac,III4-a-Fuc-Lc4Cer [Golgi apparatus] <-> IV3-a-Neu5Ac,III4-a-Fuc-Lc4Cer [cytoplasm] | several | - | - | -
blood group intracellular transport | alpha-L-Fuc-(1->2)-beta-D-Gal-(1->4)-[alpha-L-Fuc-(1->3)]-beta-D-GlcNAc-(1->3)-beta-D-Gal-(1->4)-beta-D-Glc-(1->1')-Cer [Golgi apparatus] <-> alpha-L-Fuc-(1->2)-beta-D-Gal-(1->4)-[alpha-L-Fuc-(1->3)]-beta-D-GlcNAc-(1->3)-beta-D-Gal-(1->4)-beta-D-Glc-(1->1')-Cer [cytoplasm] | several | - | - | -
blood group intracellular transport | V3Fuc,III3Fuc-nLc6Cer [Golgi apparatus] <-> V3Fuc,III3Fuc-nLc6Cer [cytoplasm] | several | - | - | -
blood group intracellular transport | (Gal)4 (Glc)1 (GlcNAc)3 (LFuc)3 (Cer)1 [Golgi apparatus] <-> (Gal)4 (Glc)1 (GlcNAc)3 (LFuc)3 (Cer)1 [cytoplasm] | several | - | - | -
blood group intracellular transport | (Gal)3 (Glc)1 (GlcNAc)2 (LFuc)3 (Cer)1 [Golgi apparatus] <-> (Gal)3 (Glc)1 (GlcNAc)2 (LFuc)3 (Cer)1 [cytoplasm] | several | - | - | -
blood group intracellular transport | Leb glycolipid [Golgi apparatus] <-> Leb glycolipid [cytoplasm] | several | - | - | -
blood group intracellular transport | Lacto-N-fucopentaosyl III ceramide [Golgi apparatus] <-> Lacto-N-fucopentaosyl III ceramide [cytoplasm] | several | - | - | -
blood group intracellular transport | (Gal)3 (Glc)1 (GlcNAc)1 (LFuc)2 (Cer)1 [Golgi apparatus] <-> (Gal)3 (Glc)1 (GlcNAc)1 (LFuc)2 (Cer)1 [cytoplasm] | several | - | - | -
fucgalgbside hs intracellular transport | fucosyl galactosylgloboside [cytoplasm] <-> fucosyl galactosylgloboside [Golgi apparatus] | several | - | - | -
galacglcgalgbside hs intracellular transport | Gal-GlcNAc-Gal globoside [cytoplasm] <-> Gal-GlcNAc-Gal globoside [Golgi apparatus] | several | - | - | -
blood group intracellular transport | (Gal)3 (Glc)1 (GlcNAc)1 (LFuc)1 (Cer)1 [Golgi apparatus] <-> (Gal)3 (Glc)1 (GlcNAc)1 (LFuc)1 (Cer)1 [cytoplasm] | several | - | - | -
blood group intracellular transport | (Gal)4 (Glc)1 (GlcNAc)2 (LFuc)1 (Cer)1 [Golgi apparatus] <-> (Gal)4 (Glc)1 (GlcNAc)2 (LFuc)1 (Cer)1 [cytoplasm] | several | - | - | -
blood group intracellular transport | alpha-D-Gal-(1->3)-beta-D-Gal-(1->4)-[alpha-L-Fuc-(1->3)]-beta-D-GlcNAc-(1->3)-[alpha-D-Gal-(1->3)-beta-D-Gal-(1->4)-[alpha-L-Fuc-(1->3)]-beta-D-GlcNAc-(1->6)]-beta-D-Gal-(1->4)-beta-D-GlcNAc-(1->3)-beta-D-Gal-(1->4)-beta-D-Glc-(1<->1')-Cer [Golgi apparatus] <-> alpha-D-Gal-(1->3)-beta-D-Gal-(1->4)-[alpha-L-Fuc-(1->3)]-beta-D-GlcNAc-(1->3)-[alpha-D-Gal-(1->3)-beta-D-Gal-(1->4)-[alpha-L-Fuc-(1->3)]-beta-D-GlcNAc-(1->6)]-beta-D-Gal-(1->4)-beta-D-GlcNAc-(1->3)-beta-D-Gal-(1->4)-beta-D-Glc-(1<->1')-Cer [cytoplasm] | several | - | - | -
galgalgalthcrm hs intracellular transport | Gal-Gal-Gal-Gal-Gal-Glc-Cer [cytoplasm] <-> Gal-Gal-Gal-Gal-Gal-Glc-Cer [Golgi apparatus] | several | - | - | -
galgluside hs intracellular transport | beta-D-galactosyl-(1->4)-beta-D-glucosyl-(1<->1)-N-acylsphingosine [cytoplasm] <-> beta-D-galactosyl-(1->4)-beta-D-glucosyl-(1<->1)-N-acylsphingosine [Golgi apparatus] | several | - | - | -
galactocerebroside intracellular transport | N-acyl-beta-D-galactosylsphingosine [cytoplasm] <-> N-acyl-beta-D-galactosylsphingosine [Golgi apparatus] | several | - | - | -
gd1b2 hs intracellular transport | GD1beta [cytoplasm] <-> GD1beta [Golgi apparatus] | several | - | - | -
gd1c hs  intracellular transport | GD1c [cytoplasm] <-> GD1c [Golgi apparatus] | several | - | - | -
GDP intracellular transport | GDP(3-) [cytoplasm] <-> GDP(3-) [Golgi apparatus] | several | - | - | -
glucose transport, Golgi apparatus | D-glucopyranose [cytoplasm] <-> D-glucopyranose [Golgi apparatus] | several | - | HGNC:11005 | -
gp1calpha hs intracellular transport | GP1c alpha [cytoplasm] <-> GP1c alpha [Golgi apparatus] | several | - | - | -
gp1c hs intracellular transport | GP1c [cytoplasm] <-> GP1c [Golgi apparatus] | several | - | - | -
gq1balpha hs intracellular transport | GQ1balpha [cytoplasm] <-> GQ1balpha [Golgi apparatus] | several | - | - | -
gq1b hs intracellular transport | GQ1b [cytoplasm] <-> GQ1b [Golgi apparatus] | several | - | - | -
gt1a hs intracellular transport | alpha-Neu5Ac-(2->8)-alpha-Neu5Ac-(2->3)-beta-Gal-(1->3)-beta-GalNAc-(1->4)-[alpha-Neu5Ac-(2->3)]-beta-Gal-(1->4)-beta-Glc-(1<->1')-Cer [cytoplasm] <-> alpha-Neu5Ac-(2->8)-alpha-Neu5Ac-(2->3)-beta-Gal-(1->3)-beta-GalNAc-(1->4)-[alpha-Neu5Ac-(2->3)]-beta-Gal-(1->4)-beta-Glc-(1<->1')-Cer [Golgi apparatus] | several | - | - | -
H2O transport, Golgi apparatus | H2O [cytoplasm] <-> H2O [Golgi apparatus] | several | - | - | -
proton diffusion (Golgi) | H+ [Golgi apparatus] <-> H+ [cytoplasm] | several | - | - | -
potassium transport  via proton antiport | H+ [Golgi apparatus] + potassium(1+) [cytoplasm] <-> H+ [cytoplasm] + potassium(1+) [Golgi apparatus] | several | - | HGNC:17123 or HGNC:20728 | -
mannose efflux from Golgi apparatus | D-mannose [Golgi apparatus] -> D-mannose [cytoplasm] | several | - | - | -
sodium proton antiporter (H:NA is 1:1) | H+ [Golgi apparatus] + sodium(1+) [cytoplasm] <-> H+ [cytoplasm] + sodium(1+) [Golgi apparatus] | several | - | HGNC:17123 or HGNC:20728 | -
oagd3 hs intracellular transport | 9-O-Acetylated GD3 [cytoplasm] <-> 9-O-Acetylated GD3 [Golgi apparatus] | several | - | - | -
oagt3 hs intracellular transport | 9-O-Acetylated GT3 [cytoplasm] <-> 9-O-Acetylated GT3 [Golgi apparatus] | several | - | - | -
phosphatidate scramblase | phosphatidate(2-) [cytoplasm] <-> phosphatidate(2-) [Golgi apparatus] | several | - | - | -
3-Phosphoadenylyl sufate Golgi transport | 3'-phosphonato-5'-adenylyl sulfate(4-) [cytoplasm] <-> 3'-phosphonato-5'-adenylyl sulfate(4-) [Golgi apparatus] | several | - | HGNC:16872 | -
adenosine 3,5-bisphosphate Golgi transport | adenosine 3',5'-bismonophosphate(4-) [Golgi apparatus] -> adenosine 3',5'-bismonophosphate(4-) [cytoplasm] | several | - | - | -
phosphatidylcholine scramblase | phosphatidylcholine [cytoplasm] <-> phosphatidylcholine [Golgi apparatus] | several | - | - | -
phosphatidylethanolamine scramblase | phosphatidylethanolamine [cytoplasm] <-> phosphatidylethanolamine [Golgi apparatus] | several | - | - | -
phosphate transport, Golgi apparatus | phosphate [Golgi apparatus] -> phosphate [cytoplasm] | several | - | - | -
phosphatidylserine scramblase | phosphatidyl-L-serine(1-) [cytoplasm] <-> phosphatidyl-L-serine(1-) [Golgi apparatus] | several | - | - | -
Ser/Thr transport (from golgi to lysosome) | protein-linked serine or threonine residue (O-glycosylation site) [Golgi apparatus] <-> protein-linked serine or threonine residue (O-glycosylation site) [lysosome] | several | - | - | -
sgalside hs intracellular transport | sulfatide galactocerebroside [cytoplasm] <-> sulfatide galactocerebroside [Golgi apparatus] | several | - | - | -
sphingomyelin intracellular transport | sphingomyelin d18:1(1+) [cytoplasm] <-> sphingomyelin d18:1(1+) [Golgi apparatus] | several | - | - | -
UDPgalactose transport (Golgi) | UDP-D-galactose(2-) [cytoplasm] -> UDP-D-galactose(2-) [Golgi apparatus] | several | - | - | -
UDP-Gal Golgi transport via CMP antiport | UDP-D-galactose(2-) [cytoplasm] + UMP(2-) [Golgi apparatus] <-> UDP-D-galactose(2-) [Golgi apparatus] + UMP(2-) [cytoplasm] | several | - | HGNC:11022 | -
UDPGlcA Golgi transport via UMP antiport | UDP-alpha-D-glucuronate(3-) [Golgi apparatus] + UMP(2-) [cytoplasm] <-> UDP-alpha-D-glucuronate(3-) [cytoplasm] + UMP(2-) [Golgi apparatus] | several | - | - | -
UDP-Glc Golgi transport via CMP antiport | UDP-D-glucose(2-) [cytoplasm] + UMP(2-) [Golgi apparatus] <-> UDP-D-glucose(2-) [Golgi apparatus] + UMP(2-) [cytoplasm] | several | - | HGNC:11023 or HGNC:20584 or HGNC:20799 | -
UDP-Xyl Golgi transport via CMP antiport | UDP-alpha-D-xylose(2-) [cytoplasm] + UMP(2-) [Golgi apparatus] <-> UDP-alpha-D-xylose(2-) [Golgi apparatus] + UMP(2-) [cytoplasm] | several | - | HGNC:20584 | -
UDP-GalNAc Golgi transport via CMP antiport | UDP-N-acetyl-D-galactosamine(2-) [cytoplasm] + UMP(2-) [Golgi apparatus] <-> UDP-N-acetyl-D-galactosamine(2-) [Golgi apparatus] + UMP(2-) [cytoplasm] | several | - | HGNC:11022 | -
UDP-GlcNAc Golgi transport via CMP antiport | UDP-N-acetyl-alpha-D-glucosamine(2-) [cytoplasm] + UMP(2-) [Golgi apparatus] <-> UDP-N-acetyl-alpha-D-glucosamine(2-) [Golgi apparatus] + UMP(2-) [cytoplasm] | several | - | HGNC:20799 | -
Xyl-L-Ser (protein) transport from endoplasmic reticulum to Golgi apparatus | Xyl-L-Ser (protein) [endoplasmic reticulum] -> Xyl-L-Ser (protein) [Golgi apparatus] | several | - | - | -
GDPFuc Golgi transport via CMP antiport | GDP-L-fucose(2-) [cytoplasm] + GMP(2-) [Golgi apparatus] <-> GDP-L-fucose(2-) [Golgi apparatus] + GMP(2-) [cytoplasm] | several | - | HGNC:20197 | -
GMP transport (Golgi) | GMP(2-) [cytoplasm] <-> GMP(2-) [Golgi apparatus] | several | - | - | -

Genes: HGNC:2205, HGNC:29, HGNC:11021, HGNC:20197, HGNC:11005, HGNC:17123, HGNC:20728, HGNC:16872, HGNC:11022, HGNC:11023, HGNC:20584, HGNC:20799

Subsystem: Transport, Golgi Apparatus